97253.0 (lanl/friendlyNets): Glycolysis / Gluconeogenesis
Organism: Eubacterium plexicaudatum
15 reactions and 47 genes.
The model file names no subsystems; reactions are grouped by the subsystem or pathway that their identifiers have in BiGG, VMH, KEGG or MetaCyc, so a group may be only a fragment of its pathway.

1. ATP:oxaloacetate carboxy-lyase (transphosphorylating;phosphoenolpyruvate-forming) (rxn00247_c0), EC 4.1.1.49
   Oxaloacetate + ATP → CO2 + Phosphoenolpyruvate + ADP  (cytosol)
   Genes: KAI4447066.1

2. 2-phospho-D-glycerate hydro-lyase (phosphoenolpyruvate-forming) (rxn00459_c0), EC 4.2.1.11
   2-Phospho-D-glycerate ⇌ H2O + Phosphoenolpyruvate  (cytosol)
   Genes: KAI4448254.1

3. Salicin 6-phosphate glucohydrolase (rxn03482_c0), EC 3.2.1.86
   H2O + Salicin-6P → beta-D-Glucose 6-phosphate + Saligenin  (cytosol)
   Genes: KAI4449458.1 or KAI4451643.1 or KAI4452733.1 or KAI4449440.1 or KAI4447223.1 or KAI4451644.1 or KAI4446873.1 or KAI4446134.1 or KAI4446946.1 or KAI4446773.1

4. beta-D-Glucose 6-phosphate ketol-isomerase (rxn02380_c0), EC 5.3.1.9
   beta-D-Glucose 6-phosphate ⇌ D-fructose-6-phosphate  (cytosol)
   Genes: KAI4451165.1

5. D-Glyceraldehyde-3-phosphate:NAD+ oxidoreductase(phosphorylating) (rxn00781_c0), EC 1.2.1.12, 1.2.1.59
   NAD + Phosphate + Glyceraldehyde3-phosphate ⇌ 1,3-Bisphospho-D-glycerate + NADH + H+  (cytosol)
   Genes: KAI4452634.1

6. ATP:3-phospho-D-glycerate 1-phosphotransferase (rxn01100_c0), EC 2.7.2.3
   ATP + 3-Phosphoglycerate ⇌ ADP + 1,3-Bisphospho-D-glycerate  (cytosol)
   Genes: KAI4452635.1 or KAI4452636.1

7. Acetaldehyde:NAD+ oxidoreductase (rxn00506_c0), EC 1.2.1.3, 1.2.1.5
   Acetaldehyde + H2O + NAD → NADH + Acetate + 2 H+  (cytosol)
   Genes: KAI4451857.1 or KAI4451856.1

8. (S)-Lactate:NAD+ oxidoreductase (rxn00499_c0), EC 1.1.1.27
   NAD + L-Lactate ⇌ NADH + Pyruvate + H+  (cytosol)
   Genes: KAI4451699.1

9. ATP:pyruvate 2-O-phosphotransferase (rxn00148_c0), EC 2.7.1.40
   ATP + Pyruvate → ADP + Phosphoenolpyruvate + H+  (cytosol)
   Genes: KAI4452868.1 or KAI4445494.1 or KAI4446883.1 or KAI4445493.1 or KAI4445491.1 or KAI4445492.1

10. pyruvate:thiamin diphosphate acetaldehydetransferase (decarboxylating) (rxn00011_c0), EC 1.2.4.1, 2.2.1.6, 4.1.1.1
   Pyruvate + TPP + H+ → 2-Hydroxyethyl-ThPP + CO2  (cytosol)
   Genes: (KAI4445505.1 or KAI4452879.1 or KAI4446701.1 or KAI4447409.1 or KAI4447410.1) and (KAI4445504.1 or KAI4446700.1 or KAI4452843.1 or KAI4447375.1 or KAI4452876.1 or KAI4452877.1 or KAI4452878.1 or KAI4448525.1)

11. pyruvate:ferredoxin 2-oxidoreductase (CoA-acetylating) (rxn13974_c0), EC 1.2.7.-, 1.2.7.1
   CoA + Pyruvate + 2 Oxidizedferredoxin → CO2 + Acetyl-CoA + H+ + 2 Reducedferredoxin  (cytosol)
   Genes: KAI4445708.1 or KAI4445707.1 or KAI4445706.1 or KAI4445704.1 or KAI4445705.1

12. D-glyceraldehyde-3-phosphate aldose-ketose-isomerase (rxn00747_c0), EC 5.3.1.1
   Glyceraldehyde3-phosphate ⇌ Glycerone-phosphate  (cytosol)
   Genes: KAI4452637.1

13. Arbutin 6-phosphate glucohydrolase (rxn03481_c0), EC 3.2.1.86
   H2O + Arbutin-6P → Quinol + beta-D-Glucose 6-phosphate  (cytosol)
   Genes: KAI4449458.1 or KAI4451643.1 or KAI4452733.1 or KAI4449440.1 or KAI4447223.1 or KAI4451644.1 or KAI4446873.1 or KAI4446134.1 or KAI4446946.1 or KAI4446773.1

14. 2-Phospho-D-glycerate 2,3-phosphomutase (rxn01106_c0), EC 5.4.2.1, 5.4.2.11, 5.4.2.12
   2-Phospho-D-glycerate ⇌ 3-Phosphoglycerate  (cytosol)
   Genes: KAI4449327.1

15. D-glucose 1-epimerase (rxn01171_c0), EC 5.1.3.3
   D-Glucose ⇌ beta-D-Glucose  (cytosol)
   Genes: KAI4451848.1 or KAI4451847.1